One subsystem of SRR9275034.asm1 (Gibbons-Lab/2021_microbiome_course_data), a genome-scale metabolic model of an organism or community that the file does not name: 3 reactions and 3 genes.
The model file names no subsystems; reactions are grouped by the subsystem or pathway that their identifiers have in BiGG, VMH, KEGG or MetaCyc, so a group may be only a fragment of its pathway.

- L-Glutamate + N-Acetyl-L-2-amino-6-oxopimelate ⇌ 2-Oxoglutarate + N6-Acetyl-LL-2,6-diaminoheptanedioate in the cytosol. E N-acetyl-L,L-diaminopimelate aminotransferase (EC 2.6.1.-), encoded by k141_52_50.
- H2O + N6-Acetyl-LL-2,6-diaminoheptanedioate ⇌ LL-2,6-Diaminoheptanedioate + Acetate in the cytosol. N-acetyl-L,L-diaminopimelate deacetylase (EC 3.5.1.47), encoded by k141_40_218.
- 2,3-Dihydrodipicolinate + H+ + NADH → NAD+ + 2,3,4,5-Tetrahydrodipicolinate in the cytosol. Dihydrodipicolinate reductase (NADH) reversible (EC 1.3.1.26), encoded by k141_20_14.

Subsystem: Lysine biosynthesis